One subsystem of blankName (saracardoso/Metabolic_Models), a genome-scale metabolic model of Homo sapiens: 21 reactions and 474 genes.

1. MAR08643, EC 3.1.1.1, 3.1.1.84, 3.1.1.56
   cocaine + H2O → benzoate + ecgonine-methyl ester + H+  (cytosol)
   Genes: CES5A or CES3 or CES2 or CES1 Closed in the default model.

2. MAR08645, EC 3.1.1.84
   cocaine + H2O → benzoate + ecgonine-methyl ester + H+  (endoplasmic reticulum)
   Genes: CES2

3. MAR09465, EC 3.2.1.10
   H2O + isomaltose → 2 glucose  (extracellular)
   Genes: SI
   Evidence: PMID 17194452 Closed in the default model.

4. MAR09474, EC 2.1.1.6
   hippurate + SAM → H+ + O-methylhippurate + SAH  (cytosol)
   Genes: COMT or LRRC51 or TOMT
   Evidence: PMID 4436409

5. MAR09483, EC 3.4.21.59
   2 H2O + kinetensin → kinetensin 1-3 + kinetensin 4-8 + leucine  (extracellular)
   Genes: TPSD1 or TPSAB1 or TPSB2
   Evidence: PMID 1800960 Closed in the default model.

6. MAR09801, EC 2.7.1.81
   GTP + L-hydroxylysine ⇌ GDP + 5-Phosphonooxy-L-lysine  (cytosol)
   Genes: HYKK

7. MAR09807, EC 4.2.3.134
   H2O + 5-Phosphonooxy-L-lysine → 2-aminoadipate 6-semialdehyde + H+ + NH3 + Pi  (cytosol)
   Genes: PHYKPL

8. MAR09556, EC 3.2.1.23
   H2O + lactose-6-phosphate → lactose + Pi  (extracellular)
   Genes: LCT and GLB1L and GLB1 and TMPPE
   Evidence: PMID 3109378 Closed in the default model.

9. MAR09561
   H2O + retinyl palmitate → H+ + palmitate + retinol  (extracellular)
   Genes: CLPS
   Evidence: PMID 10769148, 8017323

10. MAR09571, EC 2.3.2.2
   gamma-glutamyl-beta-cyanoalanine + H2O → glutamate + H+ + L-3-cyanoalanine  (extracellular)
   Genes: GGT5 or GGT1 or GGTLC2 or GGT7 or GGT2P or GGT6 or GGTLC3
   Evidence: PMID 1968061 Closed in the default model.

11. MAR09572, EC 2.3.2.2
   glutamate + 2 H+ + L-3-cyanoalanine → CO2 + gamma-glutamyl-3-aminopropiononitrile + H2O  (extracellular)
   Genes: GGT5 or GGT1 or GGTLC2 or GGT7 or GGT2P or GGT6 or GGTLC3
   Evidence: PMID 1968061 Closed in the default model.

12. Formation of Alanylalanine, EC 6.3.2.4
   ATP + 2 D-alanine → ADP + H+ + Pi + D-alanyl-D-alanine  (cytosol)

13. Hydrolysis of Alanylalanine
   H2O + D-alanyl-D-alanine ⇌ 2 alanine  (cytosol)
   Genes: CNDP2 or CNDP1
   Evidence: PMID 6993048, 4652039, 4919261, 20178671, 12473676

14. MAR09488, EC 2.7.11.19
   2 [phosphorylase B] + 4 ATP → [phosphorylase A] + 4 ADP  (cytosol)
   Genes: (PHKA1 and PHKB and PHKG1) or PHKA2 or CALM2 or PHKG2 or CALM3 or CALM1 Closed in the default model.

15. MAR09489, EC 3.1.3.17
   [phosphorylase A] + 4 H2O → 2 [phosphorylase B] + 4 H+ + 4 Pi  (cytosol) Closed in the default model.

16. MAR09493, EC 2.7.11.18
   MAM00190c + ATP → [myosin light chain]-phosphate + ADP  (cytosol)
   Genes: MYLK or MYLK2 or OBSL1 or MYLK3 or MYLK4 Closed in the default model.

17. MAR09494, EC 3.1.3.53
   [myosin light chain]-phosphate + H2O → MAM00190c + H+ + Pi  (cytosol) Closed in the default model.

18. MAR09516, EC 3.1.3.43
   [pyruvate dehydrogenase (acetyl transferring)]-phosphate + H2O → [pyruvate dehydrogenase (acetyl transferring)] + Pi  (cytosol)
   Genes: PDP1 or PDP2 Closed in the default model.

19. MAR09517, EC 2.7.11.2
   [pyruvate dehydrogenase (acetyl transferring)] + ATP → [pyruvate dehydrogenase (acetyl transferring)]-phosphate + ADP + H+  (cytosol)
   Genes: PDK4 or PDK2 or PDK3 or PDK1 Closed in the default model.

20. MAR09577, EC 2.7.11.1, 2.7.11.8, 2.7.11.9, 2.7.11.10, 2.7.11.11, 2.7.11.12, 2.7.11.13, 2.7.11.17, 2.7.11.21, 2.7.11.22, 2.7.11.24, 2.7.11.25, 2.7.11.30, 2.7.12.1, 2.7.12.2
   [protein] + ATP → ADP + phosphoprotein  (cytosol)
   Genes: (TGFBR1 and TGFBR2) or (IKBKB and CHUK) or (TRPM7 and TRPM6) or (CSNK2A2 and CSNK2A1) or (CDK8 and CDK19) or (RAF1 and BRAF) or CAMKK1 or PRKAR2B or MAP3K14 or MAP3K9 or CDKL3 or MARK4 or CDKL5 or CAMK1G or CDK11A or DYRK4 or MAP4K3 or MAP4K5 or CLK1 or PRKCH or VRK2 or MAP2K3 or DAPK2 or TRIO or MAPK9 or EIF2AK2 or CDK14 or CAMK2B or RIOK2 or CDK17 or WNK1 or HIPK2 or PKN2 or MAP2K4 or SLK or PRKCQ or CDK13 or PRKCZ or ROCK1 or MAST4 or MAPK6 or TESK2 or CSNK2A2 or CAMK2A or MAP4K4 or RPS6KA2 or MYO3B or PRKACA or RPS6KA6 or SPEG or MARK2 or STK10 or MAP3K13 or NUAK1 or MARK3 or MAP2K7 or PAK3 or ARAF or MKNK1 or MOK or STK17B or ULK2 or MAP3K4 or MAST2 or EIF2AK1 or NLK or AURKA or MAPKAPK5 or IRAK3 or MAP3K20 or MAP3K1 or MYO3A or SRPK1 or CDC7 or MAST3 or MKNK2 or MAPK1 or CDKL1 or VRK1 or RPS6KA5 or SGK2 or STK4 or CSNK2A1 or PAK5 or RIOK3 or PIM2 or CDK16 or STK24 or MAPK3 or SGK3 or RIPK2 or STK3 or MAP4K1 or DMPK or VRK3 or AURKC or DYRK1B or AKT2 or PRKD2 or MAST1 or CDK6 or PRKAG2 or LIMK1 or TESK1 or MAPK8 or BMPR1A or MAP3K8 or RPS6KB1 or PRKAR1A or MAP2K6 or MAPK10 or HIPK3 or CAMKK2 or MAK or MAPK14 or STK38 or CILK1 or PRP4K or TTK or CERT1 or CLK4 or CSNK1A1 or PRKAR2A or NEK11 or MAPKAPK3 or ACVR2B or NEK4 or ACVR1 or STK16 or PASK or STK25 or PRKD3 or AAK1 or MARK1 or AKT3 or CDK18 or NEK2 or RPS6KA1 or STK11 or SGK1 or NEK6 or NEK9 or MASTL or ACVR2A or CIT or PKN1 or CDK2 or ACVR1C or RIOK1 or GTF2F1 or STK35 or WNK4 or PRKCG or MAP2K2 or DYRK2 or PKMYT1 or EIF2AK4 or RIPK3 or PRKCSH or STK33 or PAK4 or MAP3K10 or PNCK or LATS1 or PRKAB2 or PRKAA1 or DSTYK or DCLK1 or CSNK1G2 or CDK7 or IRAK2 or CAMK1 or ROCK2 or ERN2 or STK26 or TAOK3 or SRPK2 or MAP3K7 or AMHR2 or CDK4 or ACVR1B or NEK3 or RPS6KC1 or CDK9 or PIM1 or RIPK1 or NEK1 or MAP2K5 or PAK6 or CDK15 or PRKG2 or BMPR1B or BMP2K or CDKL2 or ACVRL1 or MAP3K12 or TSSK4 or ULK3 or PDPK1 or MINK1 or CSNK1D or MAPK4 or HUNK or AKT1 or PLK4 or MAP3K6 or PRKACB or DYRK3 or MAP3K21 or CDC42BPA or CAMK2D or PLK2 or MYLK4 or TLK2 or CASK or TAF1 or PSKH2 or CAMK2G or PAK1 or ATM or CHEK1 or TAOK2 or LATS2 or CSNK1G3 or NEK7 or UHMK1 or CAMK4 or STK32B or PRKCA or LRRK1 or TNIK or TTN or CDK20 or MAPK13 or BUB1B or SMG1 or DYRK1A or PINK1 or PSKH1 or KALRN or PKN3 or BRSK1 or TAOK1 or SIK3 or NEK8 or RPS6KA4 or PRKAA2 or TSSK3 or MAPKAPK2 or HIPK1 or STK36 or NUAK2 or PRKCI or SNRK or PRKCD or STK17A or CDK5 or FASTK or PRKACG or WNK2 or MELK or STK32C or ILK or WEE1 or MAPK7 or PRKCB or PLK1 or CDK12 or DAPK3 or ULK4 or MAP4K2 or PBK or MLKL or MAP2K1 or CSNK1G1 or STK32A or BUB1 or MAP3K2 or SIK2 or CDK1 or DCLK2 or PRKCE or CDC42BPG or EIF2AK3 or TP53RK or MOS or OXSR1 or MAP3K11 or PLK3 or BRSK2 or ATR or RPS6KB2 or CLK2 or ULK1 or RPS6KA3 or TSSK6 or ERN1 or GAK or AURKB or CLK3 or CSNK1A1L or PAK2 or MAP3K15 or MAPK15 or LMTK1 or LIMK2 or CAMK1D or RIPK4 or TBK1 or CHEK2 or PRKX or IRAK1 or PRKD1 or SRPK3 or CDK10 or MAPK11 or PRKG1 or BCR or MAPK12 or PRKAR1B or SBK1 or LRRK2 or STK31 or PIK3R4 or WNK3 or DAPK1 or NEK5 or MAP3K5 or IRAK4 or PIM3 or TLK1 or STK39 or CDC42BPB or MAP3K3 or BMPR2 or WHR1 or CSNK2B or CDKL4 or TSSK2 or STK38L or TSSK1B or CSNK1E or WEE2 or CDK11B or CDK3 or PRKDC or IKBKE Closed in the default model.

21. MAR09578, EC 3.1.3.16
   H2O + phosphoprotein → [protein] + H+ + Pi  (cytosol)
   Genes: (PPP3CA and PPP3R1) or (PPP2R1A and PPP2CA) or (PPP2CB and PPP2R1A and PPP2R2A) or PPP5C or PHLPP2 or CTDP1 or PPP2R3A or PPP2R2C or DUSP13B or DUSP12 or PHLPP1 or SSH1 or PPEF1 or PPM1F or CDKN3 or PPM1A or PPP3CB or DUSP3 or PTPMT1 or DUSP16 or EPM2A or DUSP22 or PPM1G or PPP6C or PPP1R3C or DUSP1 or DUSP4 or PPP3CC or RPAP2 or STYXL1 or DUSP9 or PPP1R1B or ILKAP or DUSP26 or PPP1R1A or PPP2R1B or PPM1B or DUSP5 or DUSP6 or SSH2 or DUSP10 or DUSP11 or CTDSP1 or CTDSPL or DUSP15 or PPP4C or PPP1R3A or PPEF2 or PPP2R2B or DUSP2 or DUSP23 or SSU72 or DUSP19 or PPM1K or DUSP7 or PPM1M or UBLCP1 or DUSP18 or PPP2R3B or PPM1D or PPP1CA or SSH3 or PPM1E or CTDSP2 or PPP1R2 or DUSP8 or PPP1CC or PPP3R2 or DUSP28 or DUSP29 or DUSP21 or STYXL2 or PPP1CB or PGAM5 or DUSP14 Closed in the default model.

Subsystem: Isolated